Glycine, serine and threonine metabolism in Bifidobacterium longum (strain NCC 2705)
Subsystem of Path2Models BMID000000140459, a genome-scale metabolic model of Bifidobacterium longum (strain NCC 2705). It holds 28 reactions and 45 genes.
The model assigns no subsystems; reactions are grouped by the KEGG pathway of their KEGG reaction, so a group may be only a fragment of its pathway. Arrows are two-way because the pipeline did not curate directions.

1. L-serine hydro-lyase (adding homocysteine; L-cystathionine-forming), EC 4.2.1.22
   H2O + L-cystathionine dizwitterion <-> homocysteine zwitterion + L-serine  (intracellular)
   Genes: BL1156 or MetaCyc_GI1E_823_MONOMER
   KEGG R01290

2. Trimethylaminoacetate:L-homosysteine S-methyltransferase, EC 2.1.1.5
   homocysteine zwitterion + betaine <-> N,N-dimethylglycine zwitterion + L-methionine zwitterion  (intracellular)
   Genes: BL0798
   KEGG R02821

3. O-phospho-L-serine phosphohydrolase, EC 3.1.3.2, 3.1.3.26, 3.1.3.3, 3.1.3.8
   H2O + O-phospho-L-serine <-> L-serine + phosphate  (intracellular)
   Genes: BL1792 or MetaCyc_GI1E_1777_MONOMER
   KEGG R00582

4. 5,10-Methylenetetrahydrofolate:glycine hydroxymethyltransferase, EC 2.1.2.1
   (6R)-5,10-methylenetetrahydrofolate + H2O + glycine <-> L-serine + (6S)-5,6,7,8-tetrahydrofolate  (intracellular)
   Genes: BL1035 or MetaCyc_GI1E_700_MONOMER
   KEGG R00945

5. L-serine ammonia-lyase, EC 4.2.1.13, 4.3.1.15, 4.3.1.17, 4.3.1.19
   NH4(+) + pyruvate <-> L-serine  (intracellular)
   Genes: BL1017 or BL1527 or MetaCyc_GI1E_684_MONOMER
   KEGG R00220

6. L-serine hydro-lyase [adding 1-C-(indol-3-yl)glycerol 3-phosphate; L-tryptophan and glyceraldehyde-3-phosphate-forming], EC 4.2.1.20
   H2O + D-glyceraldehyde 3-phosphate + L-tryptophan zwitterion <-> L-serine + (1S,2R)-1-C-(indol-3-yl)glycerol 3-phosphate(2-)  (intracellular)
   Genes: BL0755 or BL0756 or MetaCyc_GI1E_423_MONOMER or MetaCyc_GI1E_424_MONOMER
   KEGG R02722

7. L-serine hydro-lyase (adding hydrogen sulfide, L-cysteine-forming), EC 4.2.1.22, 4.4.1.1
   H2O + L-cysteine zwitterion <-> H(+) + L-serine + hydrogen sulfide  (intracellular)
   Genes: BL1156
   KEGG R00891

8. L-Serine:glyoxylate aminotransferase, EC 2.6.1.45
   L-serine + glyoxylate <-> glycine + 3-hydroxypyruvate  (intracellular)
   Genes: BL1035
   KEGG R00588

9. L-Allothreonine acetaldehyde-lyase, EC 4.1.2.48, 4.1.2.49, 4.1.2.5
   glycine + acetaldehyde <-> L-allothreonine zwitterion  (intracellular)
   Genes: BL1103
   KEGG R06171

10. L-threonine acetaldehyde-lyase (glycine-forming), EC 4.1.2.48, 4.1.2.5
   glycine + acetaldehyde <-> L-threonine zwitterion  (intracellular)
   Genes: BL1103 or MetaCyc_GI1E_772_MONOMER
   KEGG R00751

11. L-threonine ammonia-lyase (2-oxobutanoate-forming), EC 4.3.1.19
   NH4(+) + 2-oxobutanoate <-> L-threonine zwitterion  (intracellular)
   Genes: BL1527 or MetaCyc_GI1E_684_MONOMER or MetaCyc_GI1E_1371_MONOMER
   KEGG R00996

12. O-phospho-L-homoserine phosphate-lyase (adding water;L-threonine-forming), EC 4.2.3.1, 4.2.99.2
   O-phosphonato-L-homoserine(2-) + H2O <-> L-threonine zwitterion + phosphate  (intracellular)
   Genes: BL1036 or MetaCyc_GI1E_701_MONOMER
   KEGG R01466

13. L-threonine:NAD+ oxidoreductase, EC 1.1.1.103
   2 H(+) + NADH(2-) + L-2-amino-3-oxobutanoate <-> L-threonine zwitterion + NAD(+)  (intracellular)
   KEGG R01465

14. 3-Phospho-D-glycerate:NAD+ 2-oxidoreductase, EC 1.1.1.95
   H(+) + NADH(2-) + 3-phospho-hydroxypyruvate <-> 3-phospho-D-glycerate + NAD(+)  (intracellular)
   Genes: BL1313 or MetaCyc_GI1E_153_MONOMER
   KEGG R01513

15. 2-Phospho-D-glycerate 2,3-phosphomutase, EC 5.4.2.1, 5.4.2.4
   3-phospho-D-glycerate <-> 2-phospho-D-glycerate  (intracellular)
   Genes: BL0140 or BL0884 or BL0966 or BL1447 or BL1656 or MetaCyc_GI1E_284_MONOMER or MetaCyc_GI1E_1638_MONOMER
   KEGG R01518

16. ATP:(R)-glycerate 2-phosphotransferase, EC 2.7.1.165, 2.7.1.31
   H(+) + 2-phospho-D-glycerate + ADP <-> D-glycerate + ATP  (intracellular)
   Genes: MetaCyc_GI1E_509_MONOMER
   KEGG R08572

17. ATP:(R)-glycerate 3-phosphotransferase, EC 2.7.1.31
   H(+) + 3-phospho-D-glycerate + ADP <-> D-glycerate + ATP  (intracellular)
   Genes: BL0845 or MetaCyc_GI1E_509_MONOMER
   KEGG R01514

18. D-Glycerate:NADP+ 2-oxidoreductase, EC 1.1.1.79, 1.1.1.81, 1.1.1.92
   H(+) + 3-hydroxypyruvate + NADPH <-> D-glycerate + NADP(+)  (intracellular)
   KEGG R01392

19. L-Aspartate-4-semialdehyde:NADP+ oxidoreductase (phosphorylating), EC 1.2.1.11
   H(+) + 4-phosphonato-L-aspartic acid(2-) + NADPH <-> L-aspartate 4-semialdehyde + NADP(+) + phosphate  (intracellular)
   Genes: BL0492 or MetaCyc_GI1E_1170_MONOMER
   KEGG R02291

20. L-Homoserine:NAD+ oxidoreductase, EC 1.1.1.3
   H(+) + NADH(2-) + L-aspartate 4-semialdehyde <-> L-homoserine zwitterion + NAD(+)  (intracellular)
   Genes: BL1274
   KEGG R01773

21. ATP:L-homoserine O-phosphotransferase, EC 2.7.1.39
   H(+) + O-phosphonato-L-homoserine(2-) + ADP <-> ATP + L-homoserine zwitterion  (intracellular)
   Genes: BL1275 or MetaCyc_GI1E_1489_MONOMER
   KEGG R01771

22. L-homoserine:NADP+ oxidoreductase, EC 1.1.1.3
   H(+) + L-aspartate 4-semialdehyde + NADPH <-> L-homoserine zwitterion + NADP(+)  (intracellular)
   Genes: BL1274 or MetaCyc_GI1E_1488_MONOMER
   KEGG R01775

23. dihydrolipoylprotein:NAD+ oxidoreductase, EC 1.8.1.4
   H(+) + NADH(2-) + lipoylprotein <-> dihydrolipoylprotein + NAD(+)  (intracellular)
   Genes: BL1074
   KEGG R03815

24. S-aminomethyldihydrolipoylprotein:(6S)-tetrahydrofolate aminomethyltransferase (ammonia-forming), EC 2.1.2.10
   NH4(+) + dihydrolipoylprotein + (6R)-5,10-methylenetetrahydrofolate <-> (6S)-5,6,7,8-tetrahydrofolate + S(8)-aminomethyldihydrolipoylprotein  (intracellular)
   Genes: BL1035
   KEGG R04125

25. L-cystathionine cysteine-lyase (deaminating; 2-oxobutanoate-forming), EC 4.4.1.1
   H2O + L-cystathionine dizwitterion <-> NH4(+) + 2-oxobutanoate + L-cysteine zwitterion  (intracellular)
   Genes: BL1559 or MetaCyc_GI1E_1540_MONOMER
   KEGG R01001

26. aminoacetone:oxygen oxidoreductase(deaminating), EC 1.4.3.21, 1.4.3.4
   NH4(+) + hydrogen peroxide + methylglyoxal <-> ammonioacetone + H2O + dioxygen  (intracellular)
   KEGG R02529

27. ATP:L-aspartate 4-phosphotransferase, EC 2.7.2.4
   ATP + L-aspartate(1-) <-> 4-phosphonato-L-aspartic acid(2-) + ADP  (intracellular)
   Genes: BL0493 or BL0494 or MetaCyc_GI1E_1171_MONOMER or MetaCyc_GI1E_1172_MONOMER
   KEGG R00480

28. 3-Phosphoserine:2-oxoglutarate aminotransferase, EC 2.6.1.52
   2-oxoglutarate + O-phospho-L-serine <-> 3-phospho-hydroxypyruvate + L-glutamate  (intracellular)
   Genes: BL1660 or MetaCyc_GI1E_1642_MONOMER
   KEGG R04173